One subsystem of 1313.14091 (emmamglass/ProbioticsAndWomensHealth), a genome-scale metabolic model of an organism or community that the file does not name: 3 reactions and 3 genes.
The model file names no subsystems; reactions are grouped by the subsystem or pathway that their identifiers have in BiGG, VMH, KEGG or MetaCyc, so a group may be only a fragment of its pathway.
Identifiers like era:ERE_05920 are KEGG genes, often of other species, which seem to stand in for this genome's matching genes.

1. 3-Deoxy-Manno-Octulosonate-8-Phosphatase, EC 3.1.3.45
   3-Deoxy-D-manno-octulosonate8-phosphate + H2O -> Phosphate + KDO  (cytosol)
   Genes: era:ERE_05920

2. CTP:3-deoxy-D-manno-octulosonate cytidylyltransferase, EC 2.7.7.38
   CTP + KDO -> CMP-KDO + PPi + H+  (cytosol)
   Genes: lyj:FKV23_08795

3. Udp-2,3-Bis(3-Hydroxytetradecanoyl)Glucosamine:2,3-Bis-(3-Hydroxytetradecanoyl)-Alpha-D-Glucosaminyl-1-Phosphate 2,3-Bis(3-Hydroxytetradecanoyl)-Glucosaminyltransferase, EC 2.4.1.182
   UDP-2,3-bis(3-hydroxytetradecanoyl)glucosamine + Lipid X <-> Lipid A disaccharide + UDP  (cytosol)
   Genes: bacc:BRDCF_p905

Subsystem: Lipopolysaccharide biosynthesis